A KEGG organism pathway
Organism: Serratia sp. B1 (Prokaryotes > Bacteria > Enterobacteria > Serratia)
Projected from a reference pathway through KEGG orthologs, so not all of it need apply to this organism.
Only part of this genome's gene assignments is listed here.

## Reactions
  UDP-N-acetyl-alpha-D-glucosamine => UDP-N-acetyl-3-(1-carboxyvinyl)-D-glucosamine. Phosphoenolpyruvate + UDP-N-acetyl-alpha-D-glucosamine <=> UDP-N-acetyl-3-(1-carboxyvinyl)-D-glucosamine + Orthophosphate (R00660, EC 2.5.1.7). Catalysed by UDP-N-acetylglucosamine 1-carboxyvinyltransferase: murA (QEP77_00650).
  UDP-N-acetyl-3-(1-carboxyvinyl)-D-glucosamine => UDP-N-acetylmuramate. UDP-N-acetylmuramate + NAD+ <=> UDP-N-acetyl-3-(1-carboxyvinyl)-D-glucosamine + NADH + H+ (R03191, EC 1.3.1.98). Catalysed by UDP-N-acetylmuramate dehydrogenase: murB (QEP77_21855).
  UDP-N-acetylmuramate => UDP-N-acetylmuramoyl-L-alanine. ATP + UDP-N-acetylmuramate + L-Alanine <=> ADP + Orthophosphate + UDP-N-acetylmuramoyl-L-alanine (R03193, EC 6.3.2.8). Catalysed by UDP-N-acetylmuramate--alanine ligase: murC (QEP77_19400).
  UDP-N-acetylmuramoyl-L-alanine => UDP-N-acetylmuramoyl-L-alanyl-D-glutamate. ATP + UDP-N-acetylmuramoyl-L-alanine + D-Glutamate <=> ADP + Orthophosphate + UDP-N-acetylmuramoyl-L-alanyl-D-glutamate (R02783, EC 6.3.2.9). Catalysed by UDP-N-acetylmuramoylalanine--D-glutamate ligase: murD (QEP77_19415).
  UDP-N-acetylmuramoyl-L-alanyl-gamma-D-glutamyl-L-lysine + D-Alanyl-D-alanine => UDPMurNAc(oyl-L-Ala-D-gamma-Glu-L-Lys-D-Ala-D-Ala). ATP + UDP-N-acetylmuramoyl-L-alanyl-gamma-D-glutamyl-L-lysine + D-Alanyl-D-alanine <=> ADP + Orthophosphate + UDPMurNAc(oyl-L-Ala-D-gamma-Glu-L-Lys-D-Ala-D-Ala) (R04573, EC 6.3.2.10). Catalysed by UDP-N-acetylmuramoyl-tripeptide--D-alanyl-D-alanine ligase: murF (QEP77_19425).
  UDPMurNAc(oyl-L-Ala-D-gamma-Glu-L-Lys-D-Ala-D-Ala) + di-trans,poly-cis-Undecaprenyl phosphate => MurAc(oyl-L-Ala-D-gamma-Glu-L-Lys-D-Ala-D-Ala)-diphospho-undecaprenol. UDPMurNAc(oyl-L-Ala-D-gamma-Glu-L-Lys-D-Ala-D-Ala) + di-trans,poly-cis-Undecaprenyl phosphate <=> UMP + MurAc(oyl-L-Ala-D-gamma-Glu-L-Lys-D-Ala-D-Ala)-diphospho-undecaprenol (R05629, EC 2.7.8.13). Catalysed by phospho-N-acetylmuramoyl-pentapeptide-transferase: mraY (QEP77_19420).
  MurAc(oyl-L-Ala-D-gamma-Glu-L-Lys-D-Ala-D-Ala)-diphospho-undecaprenol => Undecaprenyl-diphospho-N-acetylmuramoyl-(N-acetylglucosamine)-L-alanyl-gamma-D-glutamyl-L-lysyl-D-alanyl-D-alanine. MurAc(oyl-L-Ala-D-gamma-Glu-L-Lys-D-Ala-D-Ala)-diphospho-undecaprenol + UDP-N-acetyl-alpha-D-glucosamine <=> Undecaprenyl-diphospho-N-acetylmuramoyl-(N-acetylglucosamine)-L-alanyl-gamma-D-glutamyl-L-lysyl-D-alanyl-D-alanine + UDP (R05662, EC 2.4.1.227). Catalysed by UDP-N-acetylglucosamine--N-acetylmuramyl-(pentapeptide) pyrophosphoryl-undecaprenol N-acetylglucosamine transferase: murG (QEP77_19405).
  UDP-N-acetylmuramoyl-L-alanyl-D-glutamate => UDP-N-acetylmuramoyl-L-alanyl-gamma-D-glutamyl-meso-2,6-diaminopimelate. ATP + UDP-N-acetylmuramoyl-L-alanyl-D-glutamate + meso-2,6-Diaminoheptanedioate <=> ADP + Orthophosphate + UDP-N-acetylmuramoyl-L-alanyl-gamma-D-glutamyl-meso-2,6-diaminopimelate (R02788, EC 6.3.2.13). Catalysed by UDP-N-acetylmuramoyl-L-alanyl-D-glutamate--2,6-diaminopimelate ligase: murE (QEP77_19430).
  UDP-N-acetylmuramoyl-L-alanyl-gamma-D-glutamyl-meso-2,6-diaminopimelate + D-Alanyl-D-alanine => UDP-N-acetylmuramoyl-L-alanyl-D-glutamyl-6-carboxy-L-lysyl-D-alanyl-D-alanine. ATP + UDP-N-acetylmuramoyl-L-alanyl-gamma-D-glutamyl-meso-2,6-diaminopimelate + D-Alanyl-D-alanine <=> ADP + Orthophosphate + UDP-N-acetylmuramoyl-L-alanyl-D-glutamyl-6-carboxy-L-lysyl-D-alanyl-D-alanine (R04617, EC 6.3.2.10). Catalysed by UDP-N-acetylmuramoyl-tripeptide--D-alanyl-D-alanine ligase: murF.
  UDP-N-acetylmuramoyl-L-alanyl-D-glutamyl-6-carboxy-L-lysyl-D-alanyl-D-alanine + di-trans,poly-cis-Undecaprenyl phosphate => Undecaprenyl-diphospho-N-acetylmuramoyl-L-alanyl-D-glutamyl-meso-2,6-diaminopimeloyl-D-alanyl-D-alanine. UDP-N-acetylmuramoyl-L-alanyl-D-glutamyl-6-carboxy-L-lysyl-D-alanyl-D-alanine + di-trans,poly-cis-Undecaprenyl phosphate <=> UMP + Undecaprenyl-diphospho-N-acetylmuramoyl-L-alanyl-D-glutamyl-meso-2,6-diaminopimeloyl-D-alanyl-D-alanine (R05630, EC 2.7.8.13). Catalysed by phospho-N-acetylmuramoyl-pentapeptide-transferase: mraY.
  Undecaprenyl-diphospho-N-acetylmuramoyl-L-alanyl-D-glutamyl-meso-2,6-diaminopimeloyl-D-alanyl-D-alanine => Undecaprenyl-diphospho-N-acetylmuramoyl-(N-acetylglucosamine)-L-alanyl-D-glutamyl-meso-2,6-diaminopimeloyl-D-alanyl-D-alanine. Undecaprenyl-diphospho-N-acetylmuramoyl-L-alanyl-D-glutamyl-meso-2,6-diaminopimeloyl-D-alanyl-D-alanine + UDP-N-acetyl-alpha-D-glucosamine <=> Undecaprenyl-diphospho-N-acetylmuramoyl-(N-acetylglucosamine)-L-alanyl-D-glutamyl-meso-2,6-diaminopimeloyl-D-alanyl-D-alanine + UDP (R05032, EC 2.4.1.227). Catalysed by UDP-N-acetylglucosamine--N-acetylmuramyl-(pentapeptide) pyrophosphoryl-undecaprenol N-acetylglucosamine transferase: murG.
  UDP-N-acetyl-3-(1-carboxyvinyl)-D-glucosamine => UDP-N-acetylmuramate. UDP-N-acetylmuramate + NADP+ <=> UDP-N-acetyl-3-(1-carboxyvinyl)-D-glucosamine + NADPH + H+ (R03192, EC 1.3.1.98). Catalysed by UDP-N-acetylmuramate dehydrogenase: murB.
  trans,trans-Farnesyl diphosphate => di-trans,poly-cis-Undecaprenyl diphosphate. trans,trans-Farnesyl diphosphate + 8 Isopentenyl diphosphate <=> di-trans,poly-cis-Undecaprenyl diphosphate + 8 Diphosphate (R06447, EC 2.5.1.31). Catalysed by undecaprenyl diphosphate synthase: ispU (QEP77_02855).
  di-trans,poly-cis-Undecaprenyl diphosphate => di-trans,poly-cis-Undecaprenyl phosphate. di-trans,poly-cis-Undecaprenyl diphosphate + H2O <=> di-trans,poly-cis-Undecaprenyl phosphate + Orthophosphate (R05627, EC 3.6.1.27). Catalysed by undecaprenyl-diphosphatase: bacA (QEP77_01210); undecaprenyl-diphosphatase: ybjG (QEP77_14250).

## Other genes on the map
  ftsW (QEP77_19410): peptidoglycan glycosyltransferase [K03588; EC 2.4.99.28]
  mtgA (QEP77_00725): peptidoglycan glycosyltransferase [K03814; EC 2.4.99.28]
  mrcB (QEP77_01855): penicillin-binding protein 1B [K05365; EC 2.4.99.28, 3.4.16.4]
  pbpC (QEP77_02795): penicillin-binding protein 1C [K05367; EC 2.4.99.28]
  mrdA (QEP77_16755): penicillin-binding protein 2 [K05515; EC 3.4.16.4]

This pathway is Peptidoglycan biosynthesis - Serratia sp. B1.
KEGG pathway serb00550
Class: Metabolism > Glycan biosynthesis and metabolism

Peptidoglycan is a macromolecule made of long aminosugar strands cross-linked by short peptides. It forms the cell wall in bacteria surrounding the cytoplasmic membrane. The glycan strands are typically comprised of repeating N-acetylglucosamine (GlcNAc) and N-acetylmuramic acid (MurNAc) disaccharides. Each MurNAc is linked to a peptide of three to five amino acid residues. Disaccharide subunits are first assembled on the cytoplasmic side of the bacterial membrane on a polyisoprenoid anchor (lipid I and II). Polymerization of disaccharide subunits by transglycosylases and cross-linking of glycan strands by transpeptidases occur on the other side of the membrane. Bacterial cell wall biosynthesis inhibitors form a major class of antibiotics.
